pinoresinol degradation in an organism or community that the file does not name
Subsystem of filtered-Reactions.tbl (DriesClose/Validation-PaRMMoSaHN), a genome-scale metabolic model of an organism or community that the file does not name. It holds 5 reactions and 3 genes.

- H+ + NADH + Maleylacetate -> NAD + 3-Oxoadipate in the cytosol. 3-oxoadipate:NAD+ oxidoreductase (EC 1.3.1.32), encoded by EGBHEG_04120 or EGBHEG_26430 or EGBHEG_26450. KEGG R02988; MetaNetX MNXR107871.
- H+ + NADPH + Maleylacetate -> NADP + 3-Oxoadipate in the cytosol. 3-oxoadipate:NADP+ oxidoreductase (EC 1.3.1.32), encoded by EGBHEG_04120 or EGBHEG_26430 or EGBHEG_26450. KEGG R02989; MetaNetX MNXR107872.
- H2O + NAD + Vanillin -> 2 H+ + NADH + Vanillate in the cytosol. vanillin:NAD oxidoreductase (EC 1.2.1.67), encoded by EGBHEG_04120 or EGBHEG_26430 or EGBHEG_26450. KEGG R05699; MetaNetX MNXR105208.
- H2O + NAD + Protocatechualdehyde <-> H+ + NADH + Protocatechuate in the cytosol. Vanillin: NAD oxidoreductase (34dhbald) (EC 1.2.1.67), encoded by EGBHEG_04120 or EGBHEG_26430 or EGBHEG_26450.
- H+ + NADH + 5-Methylmaleylacetate -> NAD + 2-Methyl-3-oxoadipate in the cytosol. maleylacetate reductase (EC 1.3.1.32), encoded by EGBHEG_04120 or EGBHEG_26430 or EGBHEG_26450.

Genes: EGBHEG_04120, EGBHEG_26430, EGBHEG_26450